A KEGG organism pathway
Organism: Bordetella parapertussis Bpp5 (Prokaryotes > Bacteria > Betaproteobacteria > Bordetella)
Derived from the reference map by orthology, which does not show that the pathway is active here.
Only part of this genome's gene assignments is listed here.

Reactions
Palmitoyl-CoA => Hexadecanoic acid. Palmitoyl-CoA + H2O <=> CoA + Hexadecanoic acid (R01274, EC 3.1.2.2, 3.1.2.-). Catalysed by acyl-CoA thioesterase I: tesA (BN117_2741); acyl-CoA thioesterase: BN117_0951.
Stearoyl-CoA => Oleoyl-CoA. Stearoyl-CoA + 2 Ferrocytochrome b5 + Oxygen + 2 H+ <=> Oleoyl-CoA + 2 Ferricytochrome b5 + 2 H2O (R02222, EC 1.14.19.1). Catalysed by stearoyl-CoA desaturase (Delta-9 desaturase): BN117_2057.
Palmitoyl-CoA => Palmitoleoyl-CoA. Palmitoyl-CoA + 2 Ferrocytochrome b5 + Oxygen + 2 H+ <=> Palmitoleoyl-CoA + 2 Ferricytochrome b5 + 2 H2O (R12173, EC 1.14.19.1). Catalysed by stearoyl-CoA desaturase (Delta-9 desaturase): BN117_2057.

The pathway described above: Biosynthesis of unsaturated fatty acids - Bordetella parapertussis Bpp5
KEGG pathway bpar01040
Class: Metabolism > Lipid metabolism
